Path2Models BMID000000140668: Terpenoid backbone biosynthesis
Organism: Arthrobacter aurescens (strain TC1)
17 reactions and 29 genes.
The model assigns no subsystems; reactions are grouped by the KEGG pathway of their KEGG reaction, so a group may be only a fragment of its pathway. Arrows are two-way because the pipeline did not curate directions.

reaction | equation | compartment | EC | gene rule | PMID
Acetyl-CoA:acetyl-CoA C-acetyltransferase | CoA + acetoacetyl-CoA(4-) <-> 2 acetyl-CoA(4-) | intracellular | 2.3.1.16, 2.3.1.9 | AAur_0470 or AAur_1278 or AAur_2112 or AAur_2140 or AAur_2958 | -
1-Deoxy-D-xylulose-5-phosphate pyruvate-lyase (carboxylating) | H(+) + pyruvate + D-glyceraldehyde 3-phosphate <-> CO(2) + 1-deoxy-D-xylulose 5-phosphate(2-) | intracellular | 2.2.1.7 | AAur_1790 or MetaCyc_GI59_1790_MONOMER | -
1-Deoxy-D-xylulose-5-phosphate isomeroreductase | H(+) + NADPH + 1-deoxy-D-xylulose 5-phosphate(2-) <-> 2-C-methyl-D-erythritol 4-phosphate(2-) + NADP(+) | intracellular | 1.1.1.267 | AAur_1543 or MetaCyc_GI59_1543_MONOMER | -
CTP: 2-C-Methyl-D-erythritol 4-phosphate cytidylyltransferase | H(+) + diphosphate(3-) + 4-CDP-2-C-methyl-D-erythritol(2-) <-> H(+) + 2-C-methyl-D-erythritol 4-phosphate(2-) + CTP(3-) | intracellular | 2.7.7.60 | AAur_0898 or MetaCyc_GI59_898_MONOMER | -
isopentenyl-diphosphate:NAD(P)+ oxidoreductase | H2O + NADP(+) + Isopentenyl diphosphate <-> H(+) + NADPH + 1-hydroxy-2-methyl-2-(E)-butenyl 4-diphosphate | intracellular | 1.17.1.2 | - | -
(E)-4-hydroxy-3-methylbut-2-en-1-yl-diphosphate:oxidized ferredoxin oxidoreductase (hydrating) | H(+) + 2-C-methyl-D-erythritol 2,4-cyclic diphosphate(2-) + 2 reduced ferredoxin <-> 2 oxidized ferredoxin + H2O + 1-hydroxy-2-methyl-2-(E)-butenyl 4-diphosphate | intracellular | 1.17.7.1 | AAur_1546 or MetaCyc_GI59_1546_MONOMER | -
dimethyallyl diphosphate:NADP+ oxidoreductase | Dimethylallyl diphosphate + H2O + NADP(+) <-> H(+) + NADPH + 1-hydroxy-2-methyl-2-(E)-butenyl 4-diphosphate | intracellular | 1.17.1.2 | - | -
2-trans,6-trans-farnesol:NADP+ 1-oxidoreductase | H(+) + (2E,6E)-farnesal + NADPH <-> (2E,6E)-farnesol + NADP(+) | intracellular | 1.1.1.216 | - | -
ATP:4-(Cytidine 5'-diphospho)-2-C-methyl-D-erythritol 2-phosphotransferase | H(+) + 4-CDP-2-C-methyl-D-erythritol 2-phosphate + ADP <-> 4-CDP-2-C-methyl-D-erythritol(2-) + ATP | intracellular | 2.7.1.148 | AAur_1338 or MetaCyc_GI59_1338_MONOMER | -
2-Phospho-4-(cytidine 5'-diphospho)-2-C-methyl-D-erythritol CMP-lyase (cyclizing) | 4-CDP-2-C-methyl-D-erythritol 2-phosphate <-> 2-C-methyl-D-erythritol 2,4-cyclic diphosphate(2-) + CMP | intracellular | 4.6.1.12 | AAur_0899 or MetaCyc_GI59_899_MONOMER | -
Isopentenyl-diphosphate delta3-delta2-isomerase | Dimethylallyl diphosphate <-> Isopentenyl diphosphate | intracellular | 5.3.3.2 | AAur_0321 or MetaCyc_GI59_321_MONOMER | -
GPPSYN-RXN | Dimethylallyl diphosphate + Isopentenyl diphosphate <-> Geranyl diphosphate + diphosphate(3-) | intracellular | 2.5.1.1, 2.5.1.10, 2.5.1.29 | AAur_0320 or AAur_1697 or MetaCyc_GI59_316_MONOMER | -
Z-farnesyl diphosphate synthase | 3 H(+) + Geranyl diphosphate + Isopentenyl diphosphate <-> diphosphate(3-) + (2Z,6E)-Farnesyl diphosphate | intracellular | 2.5.1.68 | AAur_1291 | -
Geranyl-diphosphate:isopentenyl-diphosphate geranyltrans-transferase | Geranyl diphosphate + Isopentenyl diphosphate <-> diphosphate(3-) + Farnesyl diphosphate | intracellular | 2.5.1.1, 2.5.1.10, 2.5.1.29 | AAur_0320 or AAur_1697 or MetaCyc_GI59_316_MONOMER | -
(2E,6E)-farnesyl-diphosphate:isopentenyl-diphosphate cistransferase (adding 8 isopentenyl units) | Farnesyl diphosphate + 8 Isopentenyl diphosphate <-> 8 diphosphate(3-) + Undecaprenyl diphosphate | intracellular | 2.5.1.31 | AAur_2223 or MetaCyc_GI59_1291_MONOMER or MetaCyc_GI59_2223_MONOMER | -
trans,trans-Farnesyl-diphosphate:isopentenyl-diphosphate farnesyltranstransferase | Farnesyl diphosphate + Isopentenyl diphosphate <-> diphosphate(3-) + Geranylgeranyl diphosphate | intracellular | 2.5.1.29 | AAur_0320 or AAur_1697 or MetaCyc_GI59_320_MONOMER | -
(2E,6E)-farnesyl-diphosphate:isopentenyl-diphosphate farnesyltranstransferase (adding 4 isopentenyl units) | Farnesyl diphosphate + 4 Isopentenyl diphosphate <-> 4 diphosphate(3-) + all-trans-Heptaprenyl diphosphate | intracellular | 2.5.1.30 | AAur_3100 or MetaCyc_GI59_3099_MONOMER | -

Genes: AAur_0470, AAur_1278, AAur_2112, AAur_2140, AAur_2958, AAur_1790, MetaCyc_GI59_1790_MONOMER, AAur_1543, MetaCyc_GI59_1543_MONOMER, AAur_0898, MetaCyc_GI59_898_MONOMER, AAur_1338, MetaCyc_GI59_1338_MONOMER, AAur_0899, MetaCyc_GI59_899_MONOMER, AAur_1546, MetaCyc_GI59_1546_MONOMER, AAur_0321, MetaCyc_GI59_321_MONOMER, AAur_0320, AAur_1697, MetaCyc_GI59_316_MONOMER, AAur_1291, AAur_2223, MetaCyc_GI59_1291_MONOMER, MetaCyc_GI59_2223_MONOMER, MetaCyc_GI59_320_MONOMER, AAur_3100, MetaCyc_GI59_3099_MONOMER